biotin biosynthesis I in Desulfolucanica intricata
Subsystem of 1285191.0 (lanl/friendlyNets), a genome-scale metabolic model of Desulfolucanica intricata. It holds 6 reactions and 4 genes.
The model file names no subsystems; reactions are grouped by the subsystem or pathway that their identifiers have in BiGG, VMH, KEGG or MetaCyc, so a group may be only a fragment of its pathway.

reaction | equation | compartment | EC | gene rule | PMID
rxn47768_c0: 3-oxo-glutaryl-[acp] methyl ester synthase | Malonyl-acp-methyl-ester + Malonyl-acyl-carrierprotein- <-> CO2 + ACP + 3-Ketoglutaryl-ACP-methyl-ester | cytosol | - | WP_066639351.1 | -
rxn21857_c0: 3-oxo-glutaryl-[acp] methyl ester reductase | 3-Ketoglutaryl-ACP-methyl-ester + NADPH + H+ <-> 3-Hydroxyglutaryl-ACP-methyl-ester + NADP | cytosol | 1.1.1.100 | WP_066639346.1 | -
rxn21858_c0: RXN-11477 | 3-Hydroxyglutaryl-ACP-methyl-ester -> Enoylglutaryl-ACP-methyl-esters + H2O | cytosol | 4.2.1.59 | WP_066633873.1 | -
rxn21861_c0: 3-oxo-pimeloyl-[acp] methyl ester reductase | 3-Ketopimeloyl-ACP-methyl-esters + NADPH + H+ <-> NADP + 3-hydroxypimeloyl-ACP-methyl-esters | cytosol | 1.1.1.100 | WP_066639346.1 | -
rxn21862_c0: RXN-11481 | 3-hydroxypimeloyl-ACP-methyl-esters -> Enoylpimeloyl-ACP-methyl-esters + H2O | cytosol | 4.2.1.59 | WP_066633873.1 | -
rxn17731_c0: biotin synthase | 2 S-Adenosyl-L-methionine + L-Cysteine + Dethiobiotin -> L-Alanine + 2 L-Methionine + BIOT + 2 5'-Deoxyadenosine | cytosol | 2.8.1.6 | WP_066637394.1 | -

Genes: WP_066639346.1, WP_066633873.1, WP_066639351.1, WP_066637394.1